One subsystem of NM10 (wtscott31/megasphaera-mjr8396c-gem), a genome-scale metabolic model of an organism or community that the file does not name: 7 reactions and 2 genes.

1. 4-Hydroxybenzaldehyde:NADP+ oxidoreductase, EC 1.2.1.96
   H2O + NADP + p-Hydroxybenzaldehyde <=> 2 H+ + NADPH + 4-Hydroxybenzoate  (cytosol)
   Genes: APHY01000022_1_105

2. (R)-2-Methylmalate hydro-lyase, EC 4.2.1.35
   D-Citramalate <=> H2O + Citraconate  (cytosol)
   Genes: APHY01000010_1_55

3. p-Methylbenzaldehyde:NADP+ oxidoreductase, EC 1.2.1.28
   H2O + NADP + p-Tolualdehyde <=> 2 H+ + NADPH + Toluate  (cytosol)

4. Benzaldehyde dehydrogenase, EC 1.2.1.28
   H2O + NAD + p-Tolualdehyde <=> 2 H+ + NADH + Toluate  (cytosol)

5. rxn03934, EC 1.2.1.28
   H2O + NADP + o-Tolualdehyde <=> 2 H+ + NADPH + o-Toluate  (cytosol)

6. rxn03935, EC 1.2.1.28
   H2O + NADP + m-Tolualdehyde <=> 2 H+ + NADPH + m-toluate  (cytosol)

7. Benzaldehyde dehydrogenase, EC 1.2.1.28
   H2O + NAD + m-Tolualdehyde <=> 2 H+ + NADH + m-toluate  (cytosol)

Subsystem: 2,5-xylenol and 3,5-xylenol degradation